A KEGG organism pathway
Organism: Sphingopyxis sp. OPL5 (Prokaryotes > Bacteria > Alphaproteobacteria > Sphingopyxis)
Derived from the reference map by orthology, which does not show that the pathway is active here.
Only part of this genome's gene assignments is listed here.

## Reaction sequence 1 (genes listed for only part of it)
1. Propanoyl-CoA => (S)-Methylmalonyl-CoA. Reaction R01859.
2. (S)-Methylmalonyl-CoA <=> (R)-Methylmalonyl-CoA. (R)-Methylmalonyl-CoA <=> (S)-Methylmalonyl-CoA (R02765, EC 5.1.99.1). Catalysed by methylmalonyl-CoA/ethylmalonyl-CoA epimerase: mce (EEB18_020525).
3. (R)-Methylmalonyl-CoA <=> Succinyl-CoA (R00833, EC 5.4.99.2). Catalysed by methylmalonyl-CoA mutase: scpA (EEB18_020520).

## Further reactions
  3-Oxopropanoate => Acetyl-CoA. 3-Oxopropanoate + CoA + NAD+ <=> Acetyl-CoA + CO2 + NADH + H+ (R00705, EC 1.2.1.18, 1.2.1.27). Catalysed by malonate-semialdehyde dehydrogenase (acetylating) / methylmalonate-semialdehyde dehydrogenase: EEB18_011120.
  3-Oxopropanoate => Acetyl-CoA. 3-Oxopropanoate + CoA + NADP+ <=> Acetyl-CoA + CO2 + NADPH + H+ (R00706, EC 1.2.1.18). Catalysed by malonate-semialdehyde dehydrogenase (acetylating) / methylmalonate-semialdehyde dehydrogenase: EEB18_011120.
  (Z)-But-2-ene-1,2,3-tricarboxylate <=> (2S,3R)-3-Hydroxybutane-1,2,3-tricarboxylate. (2S,3R)-3-Hydroxybutane-1,2,3-tricarboxylate <=> (Z)-But-2-ene-1,2,3-tricarboxylate + H2O (R04425, EC 4.2.1.99). Catalysed by aconitate hydratase A / 2-methylisocitrate dehydratase: acnA (EEB18_007450).
  Propanoyl-CoA <=> Propionyladenylate. Propionyladenylate + CoA <=> AMP + Propanoyl-CoA (R00926, EC 6.2.1.1). Catalysed by acetyl-CoA synthetase: acs (EEB18_006395), acs (EEB18_021385).
  Propionyladenylate <=> Propanoate. ATP + Propanoate <=> Diphosphate + Propionyladenylate (R01354, EC 6.2.1.1). Catalysed by acetyl-CoA synthetase: acs.
  Thiamin diphosphate + 2-Oxobutanoate => 2-(alpha-Hydroxypropyl)thiamine diphosphate. 2-Oxobutanoate + Thiamin diphosphate <=> 2-(alpha-Hydroxypropyl)thiamine diphosphate + CO2 (R10996, EC 1.2.4.4). Catalysed by 2-oxoisovalerate dehydrogenase E1 component subunit alpha: EEB18_018075.
  2-(alpha-Hydroxypropyl)thiamine diphosphate + Enzyme N6-(lipoyl)lysine <=> Enzyme N6-(S-propyldihydrolipoyl)lysine + Thiamin diphosphate (R10997, EC 1.2.4.4). Catalysed by 2-oxoisovalerate dehydrogenase E1 component subunit alpha: EEB18_018075.
  Enzyme N6-(dihydrolipoyl)lysine => Enzyme N6-(lipoyl)lysine. Enzyme N6-(dihydrolipoyl)lysine + NAD+ <=> Enzyme N6-(lipoyl)lysine + NADH + H+ (R07618, EC 1.8.1.4). Catalysed by dihydrolipoyl dehydrogenase: lpdA (EEB18_006705), lpdA (EEB18_020415).
  Acetyl-CoA => Malonyl-CoA. ATP + Acetyl-CoA + HCO3- <=> ADP + Orthophosphate + Malonyl-CoA (R00742, EC 6.4.1.2). Catalysed by acetyl-CoA carboxylase, biotin carboxylase subunit: accC (EEB18_022510); acetyl-CoA carboxylase biotin carboxyl carrier protein: accB (EEB18_022505).
  (S)-Methylmalonate semialdehyde => Propanoyl-CoA. (S)-Methylmalonate semialdehyde + CoA + NAD+ <=> Propanoyl-CoA + CO2 + NADH + H+ (R00935, EC 1.2.1.27). Catalysed by malonate-semialdehyde dehydrogenase (acetylating) / methylmalonate-semialdehyde dehydrogenase: EEB18_011120.
  Succinate <=> Succinyl-CoA. ATP + Succinate + CoA <=> ADP + Orthophosphate + Succinyl-CoA (R00405, EC 6.2.1.5). Catalysed by succinyl-CoA synthetase alpha subunit: sucD (EEB18_006725); succinyl-CoA synthetase beta subunit: sucC (EEB18_013655).

Name of this pathway: Propanoate metabolism - Sphingopyxis sp. OPL5
KEGG pathway spog00640
Class: Metabolism > Carbohydrate metabolism
